Transport in Saccharomyces cerevisiae S288C (part 39 of 47)
Subsystem of modelSCE_Glucoseoxidase (edkerk/pcSecYeastSpecies), a genome-scale metabolic model of Saccharomyces cerevisiae S288C. It holds 9745 reactions and 290 genes.
The model file names no subsystems; reactions are grouped by the subsystem or pathway that their identifiers have in BiGG, VMH, KEGG or MetaCyc, so a group may be only a fragment of its pathway.

8142. YDL126C mature GLER COPI formation Arf1p Gea1p Gea2p Rer1p Erd2p Cop1p Sec26p Sec27p Sec21p Ret2p Sec28p Ret3p (YDL126C_GLER_COPI_formation_sec_Arf1p_Gea1p_Gea2p_Rer1p_Erd2p_Cop1p_Sec26p_Sec27p_Sec21p_Ret2p_Sec28p_Ret3p_complex)
   2 H2O [cytoplasm] + 2 GTP [cytoplasm] + YDL126C_mature [Golgi] -> 2 H+ [cytoplasm] + 2 phosphate [cytoplasm] + 2 GDP [cytoplasm] + YDL126C_mature_COPI_G1 [cytoplasm]

8143. YDL126C mature GLER COPI uncoating and fission Rer1p Ret2p Cop1p Sec27p Sec21p Bet1p (YDL126C_GLER_COPI_uncoating_and_fission_sec_Rer1p_Ret2p_Cop1p_Sec27p_Sec21p_Bet1p_complex)
   YDL126C_mature_COPI_G1 [cytoplasm] -> YDL126C_mature [endoplasmic reticulum]

8144. YDL145C_Post_translation_PSTA_sec_BIP_NEFS_complex
   30 H2O [cytoplasm] + 30 ATP [cytoplasm] + YDL145C_translocate_3 [cytoplasm] -> 30 H+ [cytoplasm] + 30 phosphate [cytoplasm] + 30 ADP [cytoplasm] + YDL145C [endoplasmic reticulum]

8145. YDL145C_Survaliancecplx formation of misfoled protein_Yos9p_Hrd1p_Hrd3p (YDL145C_ERADL_sec_Sbh1p_Sss1p_Ssh1p_Cdc48p_Ubx2p_Ufd1p_Npl4p_complex)
   8 Ubiquitin_for_Transfer [cytoplasm] + YDL145C_misf_G5 [endoplasmic reticulum] -> 8 Ubiquitin [cytoplasm] + YDL145C_misf_G6 [cytoplasm]

8146. YDL145C_COPII_common_ERGLA_Sec12p_Sar1p_Sec23p_Sec24p_Erv29p COPII formation (YDL145C_COPII_ERGL_sec_Sec13p_Sec31p_Sec16p_Sed4p_Sec5p_Sec17p_complex)
   YDL145C_COP_coated [endoplasmic reticulum] -> YDL145C_COP_coated [cytoplasm]

8147. YDL145C_COPII_common_ERGLA_Ypt1p_Uso1p_bug1p_Bet3p_Bet5p_Trs20p_Trs23p_Trs31p_Trs33p COPII fusion (YDL145C_COPII_ERGL_sec_Ypt1p_Uso1p_bug1p_Bet3p_Bet5p_Trs20p_Trs23p_Trs31p_Trs33p_complex)
   H2O [cytoplasm] + GTP [cytoplasm] + YDL145C_COP_coated [cytoplasm] -> H+ [cytoplasm] + phosphate [cytoplasm] + GDP [cytoplasm] + YDL145C [Golgi]

8148. YDL145C mature transportFromGolgiToOthercompartment (YDL145C_transportFromGolgiToOthercompartment)
   YDL145C_mature [Golgi] -> YDL145C_folding [Golgi membrane]

8149. YDL192W_Post_translation_PSTA_sec_BIP_NEFS_complex
   5 H2O [cytoplasm] + 5 ATP [cytoplasm] + YDL192W_translocate_3 [cytoplasm] -> 5 H+ [cytoplasm] + 5 phosphate [cytoplasm] + 5 ADP [cytoplasm] + YDL192W [endoplasmic reticulum]

8150. YDL192W_Survaliancecplx formation of misfoled protein_Yos9p_Hrd1p_Hrd3p (YDL192W_ERADL_sec_Sbh1p_Sss1p_Ssh1p_Cdc48p_Ubx2p_Ufd1p_Npl4p_complex)
   8 Ubiquitin_for_Transfer [cytoplasm] + YDL192W_misf_G5 [endoplasmic reticulum] -> 8 Ubiquitin [cytoplasm] + YDL192W_misf_G6 [cytoplasm]

8151. YDL192W_COPII_common_ERGLA_Sec12p_Sar1p_Sec23p_Sec24p_Erv29p COPII formation (YDL192W_COPII_ERGL_sec_Sec13p_Sec31p_Sec16p_Sed4p_Sec5p_Sec17p_complex)
   YDL192W_COP_coated [endoplasmic reticulum] -> YDL192W_COP_coated [cytoplasm]

8152. YDL192W_COPII_common_ERGLA_Ypt1p_Uso1p_bug1p_Bet3p_Bet5p_Trs20p_Trs23p_Trs31p_Trs33p COPII fusion (YDL192W_COPII_ERGL_sec_Ypt1p_Uso1p_bug1p_Bet3p_Bet5p_Trs20p_Trs23p_Trs31p_Trs33p_complex)
   H2O [cytoplasm] + GTP [cytoplasm] + YDL192W_COP_coated [cytoplasm] -> H+ [cytoplasm] + phosphate [cytoplasm] + GDP [cytoplasm] + YDL192W [Golgi]

8153. YDL232W Signal peptidase (YDL232W_co_translation_TC_sec_SPC_complex)
   H2O [cytoplasm] + YDL232W_translocate_3 [cytoplasm] -> YDL232W [endoplasmic reticulum] + YDL232W_sp [endoplasmic reticulum]

8154. YDL232W_export sp to cytosol (YDL232W_export_sp_to_c)
   YDL232W_sp [endoplasmic reticulum] -> YDL232W_sp [cytoplasm]

8155. YDL232W_ERADM_sec_Sbh1p_Sss1p_Ssh1p_Cdc48p_Ubx2p_Ufd1p_Npl4p_complex
   8 Ubiquitin_for_Transfer [cytoplasm] + YDL232W_misf_G5 [endoplasmic reticulum] -> 8 Ubiquitin [cytoplasm] + YDL232W_misf_G6 [cytoplasm]

8156. YDL232W_COPII_common_ERGLA_Sec12p_Sar1p_Sec23p_Sec24p_Erv29p COPII formation (YDL232W_COPII_ERGL_sec_Sec13p_Sec31p_Sec16p_Sed4p_Sec5p_Sec17p_complex)
   YDL232W_COP_coated [endoplasmic reticulum] -> YDL232W_COP_coated [cytoplasm]

8157. YDL232W_COPII_common_ERGLA_Ypt1p_Uso1p_bug1p_Bet3p_Bet5p_Trs20p_Trs23p_Trs31p_Trs33p COPII fusion (YDL232W_COPII_ERGL_sec_Ypt1p_Uso1p_bug1p_Bet3p_Bet5p_Trs20p_Trs23p_Trs31p_Trs33p_complex)
   H2O [cytoplasm] + GTP [cytoplasm] + YDL232W_COP_coated [cytoplasm] -> H+ [cytoplasm] + phosphate [cytoplasm] + GDP [cytoplasm] + YDL232W [Golgi]

8158. YDL232W mature GLER COPI formation Arf1p Gea1p Gea2p Rer1p Erd2p Cop1p Sec26p Sec27p Sec21p Ret2p Sec28p Ret3p (YDL232W_GLER_COPI_formation_sec_Arf1p_Gea1p_Gea2p_Rer1p_Erd2p_Cop1p_Sec26p_Sec27p_Sec21p_Ret2p_Sec28p_Ret3p_complex)
   2 H2O [cytoplasm] + 2 GTP [cytoplasm] + YDL232W_mature [Golgi] -> 2 H+ [cytoplasm] + 2 phosphate [cytoplasm] + 2 GDP [cytoplasm] + YDL232W_mature_COPI_G1 [cytoplasm]

8159. YDL232W mature GLER COPI uncoating and fission Rer1p Ret2p Cop1p Sec27p Sec21p Bet1p (YDL232W_GLER_COPI_uncoating_and_fission_sec_Rer1p_Ret2p_Cop1p_Sec27p_Sec21p_Bet1p_complex)
   YDL232W_mature_COPI_G1 [cytoplasm] -> YDL232W_mature [endoplasmic reticulum]

8160. YDL232W_mature_GLER3_final demand (YDL232W_GLER3_Final_demand)
   YDL232W_mature [endoplasmic reticulum] -> YDL232W_folding [endoplasmic reticulum membrane]

8161. YDR057W Signal peptidase (YDR057W_co_translation_TC_sec_SPC_complex)
   H2O [cytoplasm] + YDR057W_translocate_3 [cytoplasm] -> YDR057W [endoplasmic reticulum] + YDR057W_sp [endoplasmic reticulum]

8162. YDR057W_export sp to cytosol (YDR057W_export_sp_to_c)
   YDR057W_sp [endoplasmic reticulum] -> YDR057W_sp [cytoplasm]

8163. YDR057W_DSB_M9_Survaliancecplx formation of misfoled protein_Yos9p_Hrd1p_Hrd3p (YDR057W_ERADL_sec_Sbh1p_Sss1p_Ssh1p_Cdc48p_Ubx2p_Ufd1p_Npl4p_complex)
   8 Ubiquitin_for_Transfer [cytoplasm] + YDR057W_DSB_M9_misf_G5 [endoplasmic reticulum] -> 8 Ubiquitin [cytoplasm] + YDR057W_DSB_M9_misf_G6 [cytoplasm]

8164. YDR057W DSB M9 ERAD sec Dsk2p Rad23p Png1p Uba1p complex (YDR057W_ERAD7A_sec_Dsk2p_Rad23p_Png1p_Uba1p_complex)
   YDR057W_DSB_M9_misf_G6 [cytoplasm] -> 6 N-acetyl-alpha-D-glucosamine 1-phosphate [cytoplasm] + 21 D-mannose [endoplasmic reticulum] + YDR057W_misfolding [cytoplasm]

8165. YDR057W_DSB_M8_COPII_common_ERGLA_Sec12p_Sar1p_Sec23p_Sec24p_Erv29p COPII formation (YDR057W_COPII_ERGL_sec_Sec13p_Sec31p_Sec16p_Sed4p_Sec5p_Sec17p_complex)
   YDR057W_DSB_M8_COP_coated [endoplasmic reticulum] -> YDR057W_DSB_M8_COP_coated [cytoplasm]

8166. YDR057W_DSB_M8_COPII_common_ERGLA_Ypt1p_Uso1p_bug1p_Bet3p_Bet5p_Trs20p_Trs23p_Trs31p_Trs33p COPII fusion (YDR057W_COPII_ERGL_sec_Ypt1p_Uso1p_bug1p_Bet3p_Bet5p_Trs20p_Trs23p_Trs31p_Trs33p_complex)
   H2O [cytoplasm] + GTP [cytoplasm] + YDR057W_DSB_M8_COP_coated [cytoplasm] -> H+ [cytoplasm] + phosphate [cytoplasm] + GDP [cytoplasm] + YDR057W_DSB_M8 [Golgi]

8167. YDR057W DSB M8 GNG G4 mature GLER COPI formation Arf1p Gea1p Gea2p Rer1p Erd2p Cop1p Sec26p Sec27p Sec21p Ret2p Sec28p Ret3p (YDR057W_GLER_COPI_formation_sec_Arf1p_Gea1p_Gea2p_Rer1p_Erd2p_Cop1p_Sec26p_Sec27p_Sec21p_Ret2p_Sec28p_Ret3p_complex)
   2 H2O [cytoplasm] + 2 GTP [cytoplasm] + YDR057W_DSB_M8_GNG_G4_mature [Golgi] -> 2 H+ [cytoplasm] + 2 phosphate [cytoplasm] + 2 GDP [cytoplasm] + YDR057W_DSB_M8_GNG_G4_mature_COPI_G1 [cytoplasm]

8168. YDR057W DSB M8 GNG G4 mature GLER COPI uncoating and fission Rer1p Ret2p Cop1p Sec27p Sec21p Bet1p (YDR057W_GLER_COPI_uncoating_and_fission_sec_Rer1p_Ret2p_Cop1p_Sec27p_Sec21p_Bet1p_complex)
   YDR057W_DSB_M8_GNG_G4_mature_COPI_G1 [cytoplasm] -> YDR057W_mature [endoplasmic reticulum]

8169. YDR057W_DSB_M8_GNG_G4_mature_GLER3_final demand (YDR057W_GLER3_Final_demand)
   YDR057W_mature [endoplasmic reticulum] -> YDR057W_folding [endoplasmic reticulum membrane]

8170. YDR086C_Post_translation_PSTA_sec_BIP_NEFS_complex
   2 H2O [cytoplasm] + 2 ATP [cytoplasm] + YDR086C_translocate_3 [cytoplasm] -> 2 H+ [cytoplasm] + 2 phosphate [cytoplasm] + 2 ADP [cytoplasm] + YDR086C [endoplasmic reticulum]

8171. YDR086C_ERADM_sec_Sbh1p_Sss1p_Ssh1p_Cdc48p_Ubx2p_Ufd1p_Npl4p_complex
   8 Ubiquitin_for_Transfer [cytoplasm] + YDR086C_misf_G5 [endoplasmic reticulum] -> 8 Ubiquitin [cytoplasm] + YDR086C_misf_G6 [cytoplasm]

8172. YDR086C_COPII_common_ERGLA_Sec12p_Sar1p_Sec23p_Sec24p_Erv29p COPII formation (YDR086C_COPII_ERGL_sec_Sec13p_Sec31p_Sec16p_Sed4p_Sec5p_Sec17p_complex)
   YDR086C_COP_coated [endoplasmic reticulum] -> YDR086C_COP_coated [cytoplasm]

8173. YDR086C_COPII_common_ERGLA_Ypt1p_Uso1p_bug1p_Bet3p_Bet5p_Trs20p_Trs23p_Trs31p_Trs33p COPII fusion (YDR086C_COPII_ERGL_sec_Ypt1p_Uso1p_bug1p_Bet3p_Bet5p_Trs20p_Trs23p_Trs31p_Trs33p_complex)
   H2O [cytoplasm] + GTP [cytoplasm] + YDR086C_COP_coated [cytoplasm] -> H+ [cytoplasm] + phosphate [cytoplasm] + GDP [cytoplasm] + YDR086C [Golgi]

8174. YDR086C mature GLER COPI formation Arf1p Gea1p Gea2p Rer1p Erd2p Cop1p Sec26p Sec27p Sec21p Ret2p Sec28p Ret3p (YDR086C_GLER_COPI_formation_sec_Arf1p_Gea1p_Gea2p_Rer1p_Erd2p_Cop1p_Sec26p_Sec27p_Sec21p_Ret2p_Sec28p_Ret3p_complex)
   2 H2O [cytoplasm] + 2 GTP [cytoplasm] + YDR086C_mature [Golgi] -> 2 H+ [cytoplasm] + 2 phosphate [cytoplasm] + 2 GDP [cytoplasm] + YDR086C_mature_COPI_G1 [cytoplasm]

8175. YDR086C mature GLER COPI uncoating and fission Rer1p Ret2p Cop1p Sec27p Sec21p Bet1p (YDR086C_GLER_COPI_uncoating_and_fission_sec_Rer1p_Ret2p_Cop1p_Sec27p_Sec21p_Bet1p_complex)
   YDR086C_mature_COPI_G1 [cytoplasm] -> YDR086C_mature [endoplasmic reticulum]

8176. YDR086C_mature_GLER3_final demand (YDR086C_GLER3_Final_demand)
   YDR086C_mature [endoplasmic reticulum] -> YDR086C_folding [endoplasmic reticulum membrane]

8177. YDR238C_Post_translation_PSTA_sec_BIP_NEFS_complex
   24 H2O [cytoplasm] + 24 ATP [cytoplasm] + YDR238C_translocate_3 [cytoplasm] -> 24 H+ [cytoplasm] + 24 phosphate [cytoplasm] + 24 ADP [cytoplasm] + YDR238C [endoplasmic reticulum]

8178. YDR238C_Survaliancecplx formation of misfoled protein_Yos9p_Hrd1p_Hrd3p (YDR238C_ERADL_sec_Sbh1p_Sss1p_Ssh1p_Cdc48p_Ubx2p_Ufd1p_Npl4p_complex)
   8 Ubiquitin_for_Transfer [cytoplasm] + YDR238C_misf_G5 [endoplasmic reticulum] -> 8 Ubiquitin [cytoplasm] + YDR238C_misf_G6 [cytoplasm]

8179. YDR238C_COPII_common_ERGLA_Sec12p_Sar1p_Sec23p_Sec24p_Erv29p COPII formation (YDR238C_COPII_ERGL_sec_Sec13p_Sec31p_Sec16p_Sed4p_Sec5p_Sec17p_complex)
   YDR238C_COP_coated [endoplasmic reticulum] -> YDR238C_COP_coated [cytoplasm]

8180. YDR238C_COPII_common_ERGLA_Ypt1p_Uso1p_bug1p_Bet3p_Bet5p_Trs20p_Trs23p_Trs31p_Trs33p COPII fusion (YDR238C_COPII_ERGL_sec_Ypt1p_Uso1p_bug1p_Bet3p_Bet5p_Trs20p_Trs23p_Trs31p_Trs33p_complex)
   H2O [cytoplasm] + GTP [cytoplasm] + YDR238C_COP_coated [cytoplasm] -> H+ [cytoplasm] + phosphate [cytoplasm] + GDP [cytoplasm] + YDR238C [Golgi]

8181. YDR245W Signal peptidase (YDR245W_co_translation_TC_sec_SPC_complex)
   H2O [cytoplasm] + YDR245W_translocate_3 [cytoplasm] -> YDR245W [endoplasmic reticulum] + YDR245W_sp [endoplasmic reticulum]

8182. YDR245W_export sp to cytosol (YDR245W_export_sp_to_c)
   YDR245W_sp [endoplasmic reticulum] -> YDR245W_sp [cytoplasm]

8183. YDR245W_ERADM_sec_Sbh1p_Sss1p_Ssh1p_Cdc48p_Ubx2p_Ufd1p_Npl4p_complex
   8 Ubiquitin_for_Transfer [cytoplasm] + YDR245W_misf_G5 [endoplasmic reticulum] -> 8 Ubiquitin [cytoplasm] + YDR245W_misf_G6 [cytoplasm]

8184. YDR245W_COPII_common_ERGLA_Sec12p_Sar1p_Sec23p_Sec24p_Erv29p COPII formation (YDR245W_COPII_ERGL_sec_Sec13p_Sec31p_Sec16p_Sed4p_Sec5p_Sec17p_complex)
   YDR245W_COP_coated [endoplasmic reticulum] -> YDR245W_COP_coated [cytoplasm]

8185. YDR245W_COPII_common_ERGLA_Ypt1p_Uso1p_bug1p_Bet3p_Bet5p_Trs20p_Trs23p_Trs31p_Trs33p COPII fusion (YDR245W_COPII_ERGL_sec_Ypt1p_Uso1p_bug1p_Bet3p_Bet5p_Trs20p_Trs23p_Trs31p_Trs33p_complex)
   H2O [cytoplasm] + GTP [cytoplasm] + YDR245W_COP_coated [cytoplasm] -> H+ [cytoplasm] + phosphate [cytoplasm] + GDP [cytoplasm] + YDR245W [Golgi]

8186. YDR245W mature GLER COPI formation Arf1p Gea1p Gea2p Rer1p Erd2p Cop1p Sec26p Sec27p Sec21p Ret2p Sec28p Ret3p (YDR245W_GLER_COPI_formation_sec_Arf1p_Gea1p_Gea2p_Rer1p_Erd2p_Cop1p_Sec26p_Sec27p_Sec21p_Ret2p_Sec28p_Ret3p_complex)
   2 H2O [cytoplasm] + 2 GTP [cytoplasm] + YDR245W_mature [Golgi] -> 2 H+ [cytoplasm] + 2 phosphate [cytoplasm] + 2 GDP [cytoplasm] + YDR245W_mature_COPI_G1 [cytoplasm]

8187. YDR245W mature GLER COPI uncoating and fission Rer1p Ret2p Cop1p Sec27p Sec21p Bet1p (YDR245W_GLER_COPI_uncoating_and_fission_sec_Rer1p_Ret2p_Cop1p_Sec27p_Sec21p_Bet1p_complex)
   YDR245W_mature_COPI_G1 [cytoplasm] -> YDR245W_mature [endoplasmic reticulum]

8188. YDR245W_mature_GLER3_final demand (YDR245W_GLER3_Final_demand)
   YDR245W_mature [endoplasmic reticulum] -> YDR245W_folding [endoplasmic reticulum membrane]

8189. sec_MPoLII_complex_formation
   YPL050C_folding [endoplasmic reticulum membrane] + YEL036C_folding [endoplasmic reticulum membrane] + YDR245W_folding [endoplasmic reticulum membrane] + YJL183W_folding [Golgi] + YJR075W_folding [Golgi] -> sec_MPoLII_complex [Golgi membrane]

8190. YDR246W_Post_translation_PSTA_sec_BIP_NEFS_complex
   6 H2O [cytoplasm] + 6 ATP [cytoplasm] + YDR246W_translocate_3 [cytoplasm] -> 6 H+ [cytoplasm] + 6 phosphate [cytoplasm] + 6 ADP [cytoplasm] + YDR246W [endoplasmic reticulum]

8191. YDR246W_Survaliancecplx formation of misfoled protein_Yos9p_Hrd1p_Hrd3p (YDR246W_ERADL_sec_Sbh1p_Sss1p_Ssh1p_Cdc48p_Ubx2p_Ufd1p_Npl4p_complex)
   8 Ubiquitin_for_Transfer [cytoplasm] + YDR246W_misf_G5 [endoplasmic reticulum] -> 8 Ubiquitin [cytoplasm] + YDR246W_misf_G6 [cytoplasm]

8192. YDR246W_COPII_common_ERGLA_Sec12p_Sar1p_Sec23p_Sec24p_Erv29p COPII formation (YDR246W_COPII_ERGL_sec_Sec13p_Sec31p_Sec16p_Sed4p_Sec5p_Sec17p_complex)
   YDR246W_COP_coated [endoplasmic reticulum] -> YDR246W_COP_coated [cytoplasm]

8193. YDR246W_COPII_common_ERGLA_Ypt1p_Uso1p_bug1p_Bet3p_Bet5p_Trs20p_Trs23p_Trs31p_Trs33p COPII fusion (YDR246W_COPII_ERGL_sec_Ypt1p_Uso1p_bug1p_Bet3p_Bet5p_Trs20p_Trs23p_Trs31p_Trs33p_complex)
   H2O [cytoplasm] + GTP [cytoplasm] + YDR246W_COP_coated [cytoplasm] -> H+ [cytoplasm] + phosphate [cytoplasm] + GDP [cytoplasm] + YDR246W [Golgi]

8194. YDR292C Signal peptidase (YDR292C_co_translation_TC_sec_SPC_complex)
   H2O [cytoplasm] + YDR292C_translocate_3 [cytoplasm] -> YDR292C [endoplasmic reticulum] + YDR292C_sp [endoplasmic reticulum]

8195. YDR292C_export sp to cytosol (YDR292C_export_sp_to_c)
   YDR292C_sp [endoplasmic reticulum] -> YDR292C_sp [cytoplasm]

8196. YDR292C_Survaliancecplx formation of misfoled protein_Yos9p_Hrd1p_Hrd3p (YDR292C_ERADL_sec_Sbh1p_Sss1p_Ssh1p_Cdc48p_Ubx2p_Ufd1p_Npl4p_complex)
   8 Ubiquitin_for_Transfer [cytoplasm] + YDR292C_misf_G5 [endoplasmic reticulum] -> 8 Ubiquitin [cytoplasm] + YDR292C_misf_G6 [cytoplasm]

8197. YDR292C_COPII_common_ERGLA_Sec12p_Sar1p_Sec23p_Sec24p_Erv29p COPII formation (YDR292C_COPII_ERGL_sec_Sec13p_Sec31p_Sec16p_Sed4p_Sec5p_Sec17p_complex)
   YDR292C_COP_coated [endoplasmic reticulum] -> YDR292C_COP_coated [cytoplasm]

8198. YDR292C_COPII_common_ERGLA_Ypt1p_Uso1p_bug1p_Bet3p_Bet5p_Trs20p_Trs23p_Trs31p_Trs33p COPII fusion (YDR292C_COPII_ERGL_sec_Ypt1p_Uso1p_bug1p_Bet3p_Bet5p_Trs20p_Trs23p_Trs31p_Trs33p_complex)
   H2O [cytoplasm] + GTP [cytoplasm] + YDR292C_COP_coated [cytoplasm] -> H+ [cytoplasm] + phosphate [cytoplasm] + GDP [cytoplasm] + YDR292C [Golgi]

8199. YDR292C mature GLER COPI formation Arf1p Gea1p Gea2p Rer1p Erd2p Cop1p Sec26p Sec27p Sec21p Ret2p Sec28p Ret3p (YDR292C_GLER_COPI_formation_sec_Arf1p_Gea1p_Gea2p_Rer1p_Erd2p_Cop1p_Sec26p_Sec27p_Sec21p_Ret2p_Sec28p_Ret3p_complex)
   2 H2O [cytoplasm] + 2 GTP [cytoplasm] + YDR292C_mature [Golgi] -> 2 H+ [cytoplasm] + 2 phosphate [cytoplasm] + 2 GDP [cytoplasm] + YDR292C_mature_COPI_G1 [cytoplasm]

8200. YDR292C mature GLER COPI uncoating and fission Rer1p Ret2p Cop1p Sec27p Sec21p Bet1p (YDR292C_GLER_COPI_uncoating_and_fission_sec_Rer1p_Ret2p_Cop1p_Sec27p_Sec21p_Bet1p_complex)
   YDR292C_mature_COPI_G1 [cytoplasm] -> YDR292C_mature [endoplasmic reticulum]

8201. YDR292C_mature_GLER3_final demand (YDR292C_GLER3_Final_demand)
   YDR292C_mature [endoplasmic reticulum] -> YDR292C_folding [endoplasmic reticulum membrane]

8202. YDR331W Signal peptidase (YDR331W_co_translation_TC_sec_SPC_complex)
   H2O [cytoplasm] + YDR331W_translocate_3 [cytoplasm] -> YDR331W [endoplasmic reticulum] + YDR331W_sp [endoplasmic reticulum]

8203. YDR331W_export sp to cytosol (YDR331W_export_sp_to_c)
   YDR331W_sp [endoplasmic reticulum] -> YDR331W_sp [cytoplasm]

8204. YDR331W_DSB_GPI_removes the acyl chain from the inositol_Bst1p (YDR331W_GPIRII_sec_Bst1p_complex)
   YDR331W_DSB_GPI_G1 [endoplasmic reticulum] -> palmitate [endoplasmic reticulum membrane] + YDR331W_DSB_GPI_G2 [endoplasmic reticulum]

8205. YDR331W DSB GPI G6 M9 ERADM sec Sbh1p Sss1p Ssh1p Cdc48p Ubx2p Ufd1p Npl4p complex (YDR331W_ERADM_sec_Sbh1p_Sss1p_Ssh1p_Cdc48p_Ubx2p_Ufd1p_Npl4p_complex)
   8 Ubiquitin_for_Transfer [cytoplasm] + YDR331W_DSB_GPI_G6_M9_misf_G5 [endoplasmic reticulum] -> 8 Ubiquitin [cytoplasm] + YDR331W_DSB_GPI_G6_M9_misf_G6 [cytoplasm]

8206. YDR331W DSB GPI G6 M9 ERAD sec Dsk2p Rad23p Png1p Uba1p complex (YDR331W_ERAD7A_sec_Dsk2p_Rad23p_Png1p_Uba1p_complex)
   YDR331W_DSB_GPI_G6_M9_misf_G6 [cytoplasm] -> 4 N-acetyl-alpha-D-glucosamine 1-phosphate [cytoplasm] + 14 D-mannose [endoplasmic reticulum] + YDR331W_misfolding [cytoplasm]

8207. YDR331W_DSB_GPI_G6_M8_COPII_GPI_ERGLB_Sec13p_Sec31p_Sec16p_Sed4p_Sec5p_Sec17p COPII formation (YDR331W_COPII_ERGL_sec_Sec13p_Sec31p_Sec16p_Sed4p_Sec5p_Sec17p_complex)
   YDR331W_DSB_GPI_G6_M8_GPI_G1_COP [endoplasmic reticulum] -> YDR331W_DSB_GPI_G6_M8_GPI_G2_COP [cytoplasm]

8208. YDR331W_DSB_GPI_G6_M8_COPII_GPI_ERGLB_Ypt1p_Uso1p_bug1p_Bet3p_Bet5p_Trs20p_Trs23p_Trs31p_Trs33p COPII fusion (YDR331W_COPII_ERGL_sec_Ypt1p_Uso1p_bug1p_Bet3p_Bet5p_Trs20p_Trs23p_Trs31p_Trs33p_complex)
   H2O [cytoplasm] + GTP [cytoplasm] + YDR331W_DSB_GPI_G6_M8_GPI_G2_COP [cytoplasm] -> H+ [cytoplasm] + phosphate [cytoplasm] + GDP [cytoplasm] + YDR331W_DSB_GPI_G6_M8 [Golgi]

8209. YDR331W DSB GPI G6 M8 GNG G4 mature GLER COPI formation Arf1p Gea1p Gea2p Rer1p Erd2p Cop1p Sec26p Sec27p Sec21p Ret2p Sec28p Ret3p (YDR331W_GLER_COPI_formation_sec_Arf1p_Gea1p_Gea2p_Rer1p_Erd2p_Cop1p_Sec26p_Sec27p_Sec21p_Ret2p_Sec28p_Ret3p_complex)
   2 H2O [cytoplasm] + 2 GTP [cytoplasm] + YDR331W_DSB_GPI_G6_M8_GNG_G4_mature [Golgi] -> 2 H+ [cytoplasm] + 2 phosphate [cytoplasm] + 2 GDP [cytoplasm] + YDR331W_DSB_GPI_G6_M8_GNG_G4_mature_COPI_G1 [cytoplasm]

8210. YDR331W DSB GPI G6 M8 GNG G4 mature GLER COPI uncoating and fission Rer1p Ret2p Cop1p Sec27p Sec21p Bet1p (YDR331W_GLER_COPI_uncoating_and_fission_sec_Rer1p_Ret2p_Cop1p_Sec27p_Sec21p_Bet1p_complex)
   YDR331W_DSB_GPI_G6_M8_GNG_G4_mature_COPI_G1 [cytoplasm] -> YDR331W_mature [endoplasmic reticulum]

8211. YDR331W_DSB_GPI_G6_M8_GNG_G4_mature_GLER3_final demand (YDR331W_GLER3_Final_demand)
   YDR331W_mature [endoplasmic reticulum] -> YDR331W_folding [endoplasmic reticulum membrane]

8212. YDR358W_Post_translation_PSTA_sec_BIP_NEFS_complex
   14 H2O [cytoplasm] + 14 ATP [cytoplasm] + YDR358W_translocate_3 [cytoplasm] -> 14 H+ [cytoplasm] + 14 phosphate [cytoplasm] + 14 ADP [cytoplasm] + YDR358W [endoplasmic reticulum]

8213. YDR358W_Survaliancecplx formation of misfoled protein_Yos9p_Hrd1p_Hrd3p (YDR358W_ERADL_sec_Sbh1p_Sss1p_Ssh1p_Cdc48p_Ubx2p_Ufd1p_Npl4p_complex)
   8 Ubiquitin_for_Transfer [cytoplasm] + YDR358W_misf_G5 [endoplasmic reticulum] -> 8 Ubiquitin [cytoplasm] + YDR358W_misf_G6 [cytoplasm]

8214. YDR358W_COPII_common_ERGLA_Sec12p_Sar1p_Sec23p_Sec24p_Erv29p COPII formation (YDR358W_COPII_ERGL_sec_Sec13p_Sec31p_Sec16p_Sed4p_Sec5p_Sec17p_complex)
   YDR358W_COP_coated [endoplasmic reticulum] -> YDR358W_COP_coated [cytoplasm]

8215. YDR358W_COPII_common_ERGLA_Ypt1p_Uso1p_bug1p_Bet3p_Bet5p_Trs20p_Trs23p_Trs31p_Trs33p COPII fusion (YDR358W_COPII_ERGL_sec_Ypt1p_Uso1p_bug1p_Bet3p_Bet5p_Trs20p_Trs23p_Trs31p_Trs33p_complex)
   H2O [cytoplasm] + GTP [cytoplasm] + YDR358W_COP_coated [cytoplasm] -> H+ [cytoplasm] + phosphate [cytoplasm] + GDP [cytoplasm] + YDR358W [Golgi]

8216. YDR434W Signal peptidase (YDR434W_co_translation_TC_sec_SPC_complex)
   H2O [cytoplasm] + YDR434W_translocate_3 [cytoplasm] -> YDR434W [endoplasmic reticulum] + YDR434W_sp [endoplasmic reticulum]

8217. YDR434W_export sp to cytosol (YDR434W_export_sp_to_c)
   YDR434W_sp [endoplasmic reticulum] -> YDR434W_sp [cytoplasm]

8218. YDR434W_GPI_removes the acyl chain from the inositol_Bst1p (YDR434W_GPIRII_sec_Bst1p_complex)
   YDR434W_GPI_G1 [endoplasmic reticulum] -> palmitate [endoplasmic reticulum membrane] + YDR434W_GPI_G2 [endoplasmic reticulum]

8219. YDR434W GPI G6 M9 ERADM sec Sbh1p Sss1p Ssh1p Cdc48p Ubx2p Ufd1p Npl4p complex (YDR434W_ERADM_sec_Sbh1p_Sss1p_Ssh1p_Cdc48p_Ubx2p_Ufd1p_Npl4p_complex)
   8 Ubiquitin_for_Transfer [cytoplasm] + YDR434W_GPI_G6_M9_misf_G5 [endoplasmic reticulum] -> 8 Ubiquitin [cytoplasm] + YDR434W_GPI_G6_M9_misf_G6 [cytoplasm]

8220. YDR434W GPI G6 M9 ERAD sec Dsk2p Rad23p Png1p Uba1p complex (YDR434W_ERAD7A_sec_Dsk2p_Rad23p_Png1p_Uba1p_complex)
   YDR434W_GPI_G6_M9_misf_G6 [cytoplasm] -> 10 N-acetyl-alpha-D-glucosamine 1-phosphate [cytoplasm] + 35 D-mannose [endoplasmic reticulum] + YDR434W_misfolding [cytoplasm]

8221. YDR434W_GPI_G6_M8_COPII_GPI_ERGLB_Sec13p_Sec31p_Sec16p_Sed4p_Sec5p_Sec17p COPII formation (YDR434W_COPII_ERGL_sec_Sec13p_Sec31p_Sec16p_Sed4p_Sec5p_Sec17p_complex)
   YDR434W_GPI_G6_M8_GPI_G1_COP [endoplasmic reticulum] -> YDR434W_GPI_G6_M8_GPI_G2_COP [cytoplasm]

8222. YDR434W_GPI_G6_M8_COPII_GPI_ERGLB_Ypt1p_Uso1p_bug1p_Bet3p_Bet5p_Trs20p_Trs23p_Trs31p_Trs33p COPII fusion (YDR434W_COPII_ERGL_sec_Ypt1p_Uso1p_bug1p_Bet3p_Bet5p_Trs20p_Trs23p_Trs31p_Trs33p_complex)
   H2O [cytoplasm] + GTP [cytoplasm] + YDR434W_GPI_G6_M8_GPI_G2_COP [cytoplasm] -> H+ [cytoplasm] + phosphate [cytoplasm] + GDP [cytoplasm] + YDR434W_GPI_G6_M8 [Golgi]

8223. YDR434W GPI G6 M8 GNG G4 mature GLER COPI formation Arf1p Gea1p Gea2p Rer1p Erd2p Cop1p Sec26p Sec27p Sec21p Ret2p Sec28p Ret3p (YDR434W_GLER_COPI_formation_sec_Arf1p_Gea1p_Gea2p_Rer1p_Erd2p_Cop1p_Sec26p_Sec27p_Sec21p_Ret2p_Sec28p_Ret3p_complex)
   2 H2O [cytoplasm] + 2 GTP [cytoplasm] + YDR434W_GPI_G6_M8_GNG_G4_mature [Golgi] -> 2 H+ [cytoplasm] + 2 phosphate [cytoplasm] + 2 GDP [cytoplasm] + YDR434W_GPI_G6_M8_GNG_G4_mature_COPI_G1 [cytoplasm]

8224. YDR434W GPI G6 M8 GNG G4 mature GLER COPI uncoating and fission Rer1p Ret2p Cop1p Sec27p Sec21p Bet1p (YDR434W_GLER_COPI_uncoating_and_fission_sec_Rer1p_Ret2p_Cop1p_Sec27p_Sec21p_Bet1p_complex)
   YDR434W_GPI_G6_M8_GNG_G4_mature_COPI_G1 [cytoplasm] -> YDR434W_mature [endoplasmic reticulum]

8225. YDR434W_GPI_G6_M8_GNG_G4_mature_GLER3_final demand (YDR434W_GLER3_Final_demand)
   YDR434W_mature [endoplasmic reticulum] -> YDR434W_folding [endoplasmic reticulum membrane]

8226. YDR472W_Post_translation_PSTA_sec_BIP_NEFS_complex
   7 H2O [cytoplasm] + 7 ATP [cytoplasm] + YDR472W_translocate_3 [cytoplasm] -> 7 H+ [cytoplasm] + 7 phosphate [cytoplasm] + 7 ADP [cytoplasm] + YDR472W [endoplasmic reticulum]

8227. YDR472W_Survaliancecplx formation of misfoled protein_Yos9p_Hrd1p_Hrd3p (YDR472W_ERADL_sec_Sbh1p_Sss1p_Ssh1p_Cdc48p_Ubx2p_Ufd1p_Npl4p_complex)
   8 Ubiquitin_for_Transfer [cytoplasm] + YDR472W_misf_G5 [endoplasmic reticulum] -> 8 Ubiquitin [cytoplasm] + YDR472W_misf_G6 [cytoplasm]

8228. YDR472W_COPII_common_ERGLA_Sec12p_Sar1p_Sec23p_Sec24p_Erv29p COPII formation (YDR472W_COPII_ERGL_sec_Sec13p_Sec31p_Sec16p_Sed4p_Sec5p_Sec17p_complex)
   YDR472W_COP_coated [endoplasmic reticulum] -> YDR472W_COP_coated [cytoplasm]

8229. YDR472W_COPII_common_ERGLA_Ypt1p_Uso1p_bug1p_Bet3p_Bet5p_Trs20p_Trs23p_Trs31p_Trs33p COPII fusion (YDR472W_COPII_ERGL_sec_Ypt1p_Uso1p_bug1p_Bet3p_Bet5p_Trs20p_Trs23p_Trs31p_Trs33p_complex)
   H2O [cytoplasm] + GTP [cytoplasm] + YDR472W_COP_coated [cytoplasm] -> H+ [cytoplasm] + phosphate [cytoplasm] + GDP [cytoplasm] + YDR472W [Golgi]

8230. YEL002C Signal peptidase (YEL002C_co_translation_TC_sec_SPC_complex)
   H2O [cytoplasm] + YEL002C_translocate_3 [cytoplasm] -> YEL002C [endoplasmic reticulum] + YEL002C_sp [endoplasmic reticulum]

8231. YEL002C_export sp to cytosol (YEL002C_export_sp_to_c)
   YEL002C_sp [endoplasmic reticulum] -> YEL002C_sp [cytoplasm]

8232. YEL002C M9 ERADM sec Sbh1p Sss1p Ssh1p Cdc48p Ubx2p Ufd1p Npl4p complex (YEL002C_ERADM_sec_Sbh1p_Sss1p_Ssh1p_Cdc48p_Ubx2p_Ufd1p_Npl4p_complex)
   8 Ubiquitin_for_Transfer [cytoplasm] + YEL002C_M9_misf_G5 [endoplasmic reticulum] -> 8 Ubiquitin [cytoplasm] + YEL002C_M9_misf_G6 [cytoplasm]

8233. YEL002C M9 ERAD sec Dsk2p Rad23p Png1p Uba1p complex (YEL002C_ERAD7A_sec_Dsk2p_Rad23p_Png1p_Uba1p_complex)
   YEL002C_M9_misf_G6 [cytoplasm] -> 4 N-acetyl-alpha-D-glucosamine 1-phosphate [cytoplasm] + 14 D-mannose [endoplasmic reticulum] + YEL002C_misfolding [cytoplasm]

8234. YEL002C_M8_COPII_common_ERGLA_Sec12p_Sar1p_Sec23p_Sec24p_Erv29p COPII formation (YEL002C_COPII_ERGL_sec_Sec13p_Sec31p_Sec16p_Sed4p_Sec5p_Sec17p_complex)
   YEL002C_M8_COP_coated [endoplasmic reticulum] -> YEL002C_M8_COP_coated [cytoplasm]

8235. YEL002C_M8_COPII_common_ERGLA_Ypt1p_Uso1p_bug1p_Bet3p_Bet5p_Trs20p_Trs23p_Trs31p_Trs33p COPII fusion (YEL002C_COPII_ERGL_sec_Ypt1p_Uso1p_bug1p_Bet3p_Bet5p_Trs20p_Trs23p_Trs31p_Trs33p_complex)
   H2O [cytoplasm] + GTP [cytoplasm] + YEL002C_M8_COP_coated [cytoplasm] -> H+ [cytoplasm] + phosphate [cytoplasm] + GDP [cytoplasm] + YEL002C_M8 [Golgi]

8236. YEL002C M8 GNG G4 mature GLER COPI formation Arf1p Gea1p Gea2p Rer1p Erd2p Cop1p Sec26p Sec27p Sec21p Ret2p Sec28p Ret3p (YEL002C_GLER_COPI_formation_sec_Arf1p_Gea1p_Gea2p_Rer1p_Erd2p_Cop1p_Sec26p_Sec27p_Sec21p_Ret2p_Sec28p_Ret3p_complex)
   2 H2O [cytoplasm] + 2 GTP [cytoplasm] + YEL002C_M8_GNG_G4_mature [Golgi] -> 2 H+ [cytoplasm] + 2 phosphate [cytoplasm] + 2 GDP [cytoplasm] + YEL002C_M8_GNG_G4_mature_COPI_G1 [cytoplasm]

8237. YEL002C M8 GNG G4 mature GLER COPI uncoating and fission Rer1p Ret2p Cop1p Sec27p Sec21p Bet1p (YEL002C_GLER_COPI_uncoating_and_fission_sec_Rer1p_Ret2p_Cop1p_Sec27p_Sec21p_Bet1p_complex)
   YEL002C_M8_GNG_G4_mature_COPI_G1 [cytoplasm] -> YEL002C_mature [endoplasmic reticulum]

8238. YEL002C_M8_GNG_G4_mature_GLER3_final demand (YEL002C_GLER3_Final_demand)
   YEL002C_mature [endoplasmic reticulum] -> YEL002C_folding [endoplasmic reticulum membrane]

8239. YEL036C Signal peptidase (YEL036C_co_translation_TC_sec_SPC_complex)
   H2O [cytoplasm] + YEL036C_translocate_3 [cytoplasm] -> YEL036C [endoplasmic reticulum] + YEL036C_sp [endoplasmic reticulum]

8240. YEL036C_export sp to cytosol (YEL036C_export_sp_to_c)
   YEL036C_sp [endoplasmic reticulum] -> YEL036C_sp [cytoplasm]

8241. YEL036C_ERADM_sec_Sbh1p_Sss1p_Ssh1p_Cdc48p_Ubx2p_Ufd1p_Npl4p_complex
   8 Ubiquitin_for_Transfer [cytoplasm] + YEL036C_misf_G5 [endoplasmic reticulum] -> 8 Ubiquitin [cytoplasm] + YEL036C_misf_G6 [cytoplasm]

8242. YEL036C_COPII_common_ERGLA_Sec12p_Sar1p_Sec23p_Sec24p_Erv29p COPII formation (YEL036C_COPII_ERGL_sec_Sec13p_Sec31p_Sec16p_Sed4p_Sec5p_Sec17p_complex)
   YEL036C_COP_coated [endoplasmic reticulum] -> YEL036C_COP_coated [cytoplasm]

8243. YEL036C_COPII_common_ERGLA_Ypt1p_Uso1p_bug1p_Bet3p_Bet5p_Trs20p_Trs23p_Trs31p_Trs33p COPII fusion (YEL036C_COPII_ERGL_sec_Ypt1p_Uso1p_bug1p_Bet3p_Bet5p_Trs20p_Trs23p_Trs31p_Trs33p_complex)
   H2O [cytoplasm] + GTP [cytoplasm] + YEL036C_COP_coated [cytoplasm] -> H+ [cytoplasm] + phosphate [cytoplasm] + GDP [cytoplasm] + YEL036C [Golgi]

8244. YEL036C mature GLER COPI formation Arf1p Gea1p Gea2p Rer1p Erd2p Cop1p Sec26p Sec27p Sec21p Ret2p Sec28p Ret3p (YEL036C_GLER_COPI_formation_sec_Arf1p_Gea1p_Gea2p_Rer1p_Erd2p_Cop1p_Sec26p_Sec27p_Sec21p_Ret2p_Sec28p_Ret3p_complex)
   2 H2O [cytoplasm] + 2 GTP [cytoplasm] + YEL036C_mature [Golgi] -> 2 H+ [cytoplasm] + 2 phosphate [cytoplasm] + 2 GDP [cytoplasm] + YEL036C_mature_COPI_G1 [cytoplasm]

8245. YEL036C mature GLER COPI uncoating and fission Rer1p Ret2p Cop1p Sec27p Sec21p Bet1p (YEL036C_GLER_COPI_uncoating_and_fission_sec_Rer1p_Ret2p_Cop1p_Sec27p_Sec21p_Bet1p_complex)
   YEL036C_mature_COPI_G1 [cytoplasm] -> YEL036C_mature [endoplasmic reticulum]

8246. YEL036C_mature_GLER3_final demand (YEL036C_GLER3_Final_demand)
   YEL036C_mature [endoplasmic reticulum] -> YEL036C_folding [endoplasmic reticulum membrane]

8247. YER001W Signal peptidase (YER001W_co_translation_TC_sec_SPC_complex)
   H2O [cytoplasm] + YER001W_translocate_3 [cytoplasm] -> YER001W [endoplasmic reticulum] + YER001W_sp [endoplasmic reticulum]

8248. YER001W_export sp to cytosol (YER001W_export_sp_to_c)
   YER001W_sp [endoplasmic reticulum] -> YER001W_sp [cytoplasm]

8249. YER001W_M9_Survaliancecplx formation of misfoled protein_Yos9p_Hrd1p_Hrd3p (YER001W_ERADL_sec_Sbh1p_Sss1p_Ssh1p_Cdc48p_Ubx2p_Ufd1p_Npl4p_complex)
   8 Ubiquitin_for_Transfer [cytoplasm] + YER001W_M9_misf_G5 [endoplasmic reticulum] -> 8 Ubiquitin [cytoplasm] + YER001W_M9_misf_G6 [cytoplasm]

8250. YER001W M9 ERAD sec Dsk2p Rad23p Png1p Uba1p complex (YER001W_ERAD7A_sec_Dsk2p_Rad23p_Png1p_Uba1p_complex)
   YER001W_M9_misf_G6 [cytoplasm] -> 8 N-acetyl-alpha-D-glucosamine 1-phosphate [cytoplasm] + 28 D-mannose [endoplasmic reticulum] + YER001W_misfolding [cytoplasm]

8251. YER001W_M8_COPII_common_ERGLA_Sec12p_Sar1p_Sec23p_Sec24p_Erv29p COPII formation (YER001W_COPII_ERGL_sec_Sec13p_Sec31p_Sec16p_Sed4p_Sec5p_Sec17p_complex)
   YER001W_M8_COP_coated [endoplasmic reticulum] -> YER001W_M8_COP_coated [cytoplasm]

8252. YER001W_M8_COPII_common_ERGLA_Ypt1p_Uso1p_bug1p_Bet3p_Bet5p_Trs20p_Trs23p_Trs31p_Trs33p COPII fusion (YER001W_COPII_ERGL_sec_Ypt1p_Uso1p_bug1p_Bet3p_Bet5p_Trs20p_Trs23p_Trs31p_Trs33p_complex)
   H2O [cytoplasm] + GTP [cytoplasm] + YER001W_M8_COP_coated [cytoplasm] -> H+ [cytoplasm] + phosphate [cytoplasm] + GDP [cytoplasm] + YER001W_M8 [Golgi]

8253. YER001W M8 GNG G4 mature transportFromGolgiToOthercompartment (YER001W_transportFromGolgiToOthercompartment)
   YER001W_M8_GNG_G4_mature [Golgi] -> YER001W_folding [Golgi membrane]

8254. YER019C_A_Post_translation_PSTA_sec_BIP_NEFS_complex
   2 H2O [cytoplasm] + 2 ATP [cytoplasm] + YER019C_A_translocate_3 [cytoplasm] -> 2 H+ [cytoplasm] + 2 phosphate [cytoplasm] + 2 ADP [cytoplasm] + YER019C_A [endoplasmic reticulum]

8255. YER019C_A_ERADM_sec_Sbh1p_Sss1p_Ssh1p_Cdc48p_Ubx2p_Ufd1p_Npl4p_complex
   8 Ubiquitin_for_Transfer [cytoplasm] + YER019C_A_misf_G5 [endoplasmic reticulum] -> 8 Ubiquitin [cytoplasm] + YER019C_A_misf_G6 [cytoplasm]

8256. YER019C_A_COPII_common_ERGLA_Sec12p_Sar1p_Sec23p_Sec24p_Erv29p COPII formation (YER019C_A_COPII_ERGL_sec_Sec13p_Sec31p_Sec16p_Sed4p_Sec5p_Sec17p_complex)
   YER019C_A_COP_coated [endoplasmic reticulum] -> YER019C_A_COP_coated [cytoplasm]

8257. YER019C_A_COPII_common_ERGLA_Ypt1p_Uso1p_bug1p_Bet3p_Bet5p_Trs20p_Trs23p_Trs31p_Trs33p COPII fusion (YER019C_A_COPII_ERGL_sec_Ypt1p_Uso1p_bug1p_Bet3p_Bet5p_Trs20p_Trs23p_Trs31p_Trs33p_complex)
   H2O [cytoplasm] + GTP [cytoplasm] + YER019C_A_COP_coated [cytoplasm] -> H+ [cytoplasm] + phosphate [cytoplasm] + GDP [cytoplasm] + YER019C_A [Golgi]

8258. YER019C A mature GLER COPI formation Arf1p Gea1p Gea2p Rer1p Erd2p Cop1p Sec26p Sec27p Sec21p Ret2p Sec28p Ret3p (YER019C_A_GLER_COPI_formation_sec_Arf1p_Gea1p_Gea2p_Rer1p_Erd2p_Cop1p_Sec26p_Sec27p_Sec21p_Ret2p_Sec28p_Ret3p_complex)
   2 H2O [cytoplasm] + 2 GTP [cytoplasm] + YER019C_A_mature [Golgi] -> 2 H+ [cytoplasm] + 2 phosphate [cytoplasm] + 2 GDP [cytoplasm] + YER019C_A_mature_COPI_G1 [cytoplasm]

8259. YER019C A mature GLER COPI uncoating and fission Rer1p Ret2p Cop1p Sec27p Sec21p Bet1p (YER019C_A_GLER_COPI_uncoating_and_fission_sec_Rer1p_Ret2p_Cop1p_Sec27p_Sec21p_Bet1p_complex)
   YER019C_A_mature_COPI_G1 [cytoplasm] -> YER019C_A_mature [endoplasmic reticulum]

8260. YER019C_A_mature_GLER3_final demand (YER019C_A_GLER3_Final_demand)
   YER019C_A_mature [endoplasmic reticulum] -> YER019C_A_folding [endoplasmic reticulum membrane]

8261. YER083C_Post_translation_PSTA_sec_BIP_NEFS_complex
   7 H2O [cytoplasm] + 7 ATP [cytoplasm] + YER083C_translocate_3 [cytoplasm] -> 7 H+ [cytoplasm] + 7 phosphate [cytoplasm] + 7 ADP [cytoplasm] + YER083C [endoplasmic reticulum]

8262. YER083C M9 ERADM sec Sbh1p Sss1p Ssh1p Cdc48p Ubx2p Ufd1p Npl4p complex (YER083C_ERADM_sec_Sbh1p_Sss1p_Ssh1p_Cdc48p_Ubx2p_Ufd1p_Npl4p_complex)
   8 Ubiquitin_for_Transfer [cytoplasm] + YER083C_M9_misf_G5 [endoplasmic reticulum] -> 8 Ubiquitin [cytoplasm] + YER083C_M9_misf_G6 [cytoplasm]

8263. YER083C M9 ERAD sec Dsk2p Rad23p Png1p Uba1p complex (YER083C_ERAD7A_sec_Dsk2p_Rad23p_Png1p_Uba1p_complex)
   YER083C_M9_misf_G6 [cytoplasm] -> 4 N-acetyl-alpha-D-glucosamine 1-phosphate [cytoplasm] + 14 D-mannose [endoplasmic reticulum] + YER083C_misfolding [cytoplasm]

8264. YER083C_M8_COPII_common_ERGLA_Sec12p_Sar1p_Sec23p_Sec24p_Erv29p COPII formation (YER083C_COPII_ERGL_sec_Sec13p_Sec31p_Sec16p_Sed4p_Sec5p_Sec17p_complex)
   YER083C_M8_COP_coated [endoplasmic reticulum] -> YER083C_M8_COP_coated [cytoplasm]

8265. YER083C_M8_COPII_common_ERGLA_Ypt1p_Uso1p_bug1p_Bet3p_Bet5p_Trs20p_Trs23p_Trs31p_Trs33p COPII fusion (YER083C_COPII_ERGL_sec_Ypt1p_Uso1p_bug1p_Bet3p_Bet5p_Trs20p_Trs23p_Trs31p_Trs33p_complex)
   H2O [cytoplasm] + GTP [cytoplasm] + YER083C_M8_COP_coated [cytoplasm] -> H+ [cytoplasm] + phosphate [cytoplasm] + GDP [cytoplasm] + YER083C_M8 [Golgi]

8266. YER083C M8 GNG G4 mature GLER COPI formation Arf1p Gea1p Gea2p Rer1p Erd2p Cop1p Sec26p Sec27p Sec21p Ret2p Sec28p Ret3p (YER083C_GLER_COPI_formation_sec_Arf1p_Gea1p_Gea2p_Rer1p_Erd2p_Cop1p_Sec26p_Sec27p_Sec21p_Ret2p_Sec28p_Ret3p_complex)
   2 H2O [cytoplasm] + 2 GTP [cytoplasm] + YER083C_M8_GNG_G4_mature [Golgi] -> 2 H+ [cytoplasm] + 2 phosphate [cytoplasm] + 2 GDP [cytoplasm] + YER083C_M8_GNG_G4_mature_COPI_G1 [cytoplasm]

8267. YER083C M8 GNG G4 mature GLER COPI uncoating and fission Rer1p Ret2p Cop1p Sec27p Sec21p Bet1p (YER083C_GLER_COPI_uncoating_and_fission_sec_Rer1p_Ret2p_Cop1p_Sec27p_Sec21p_Bet1p_complex)
   YER083C_M8_GNG_G4_mature_COPI_G1 [cytoplasm] -> YER083C_mature [endoplasmic reticulum]

8268. YER083C_M8_GNG_G4_mature_GLER3_final demand (YER083C_GLER3_Final_demand)
   YER083C_mature [endoplasmic reticulum] -> YER083C_folding [endoplasmic reticulum membrane]

8269. YER087C_B_Post_translation_PSTA_sec_BIP_NEFS_complex
   2 H2O [cytoplasm] + 2 ATP [cytoplasm] + YER087C_B_translocate_3 [cytoplasm] -> 2 H+ [cytoplasm] + 2 phosphate [cytoplasm] + 2 ADP [cytoplasm] + YER087C_B [endoplasmic reticulum]

8270. YER087C_B_ERADM_sec_Sbh1p_Sss1p_Ssh1p_Cdc48p_Ubx2p_Ufd1p_Npl4p_complex
   8 Ubiquitin_for_Transfer [cytoplasm] + YER087C_B_misf_G5 [endoplasmic reticulum] -> 8 Ubiquitin [cytoplasm] + YER087C_B_misf_G6 [cytoplasm]

8271. YER087C_B_COPII_common_ERGLA_Sec12p_Sar1p_Sec23p_Sec24p_Erv29p COPII formation (YER087C_B_COPII_ERGL_sec_Sec13p_Sec31p_Sec16p_Sed4p_Sec5p_Sec17p_complex)
   YER087C_B_COP_coated [endoplasmic reticulum] -> YER087C_B_COP_coated [cytoplasm]

8272. YER087C_B_COPII_common_ERGLA_Ypt1p_Uso1p_bug1p_Bet3p_Bet5p_Trs20p_Trs23p_Trs31p_Trs33p COPII fusion (YER087C_B_COPII_ERGL_sec_Ypt1p_Uso1p_bug1p_Bet3p_Bet5p_Trs20p_Trs23p_Trs31p_Trs33p_complex)
   H2O [cytoplasm] + GTP [cytoplasm] + YER087C_B_COP_coated [cytoplasm] -> H+ [cytoplasm] + phosphate [cytoplasm] + GDP [cytoplasm] + YER087C_B [Golgi]

8273. YER087C B mature GLER COPI formation Arf1p Gea1p Gea2p Rer1p Erd2p Cop1p Sec26p Sec27p Sec21p Ret2p Sec28p Ret3p (YER087C_B_GLER_COPI_formation_sec_Arf1p_Gea1p_Gea2p_Rer1p_Erd2p_Cop1p_Sec26p_Sec27p_Sec21p_Ret2p_Sec28p_Ret3p_complex)
   2 H2O [cytoplasm] + 2 GTP [cytoplasm] + YER087C_B_mature [Golgi] -> 2 H+ [cytoplasm] + 2 phosphate [cytoplasm] + 2 GDP [cytoplasm] + YER087C_B_mature_COPI_G1 [cytoplasm]

8274. YER087C B mature GLER COPI uncoating and fission Rer1p Ret2p Cop1p Sec27p Sec21p Bet1p (YER087C_B_GLER_COPI_uncoating_and_fission_sec_Rer1p_Ret2p_Cop1p_Sec27p_Sec21p_Bet1p_complex)
   YER087C_B_mature_COPI_G1 [cytoplasm] -> YER087C_B_mature [endoplasmic reticulum]

8275. YER087C_B_mature_GLER3_final demand (YER087C_B_GLER3_Final_demand)
   YER087C_B_mature [endoplasmic reticulum] -> YER087C_B_folding [endoplasmic reticulum membrane]

8276. YER100W_Post_translation_PSTA_sec_BIP_NEFS_complex
   6 H2O [cytoplasm] + 6 ATP [cytoplasm] + YER100W_translocate_3 [cytoplasm] -> 6 H+ [cytoplasm] + 6 phosphate [cytoplasm] + 6 ADP [cytoplasm] + YER100W [endoplasmic reticulum]

8277. YER100W_ERADM_sec_Sbh1p_Sss1p_Ssh1p_Cdc48p_Ubx2p_Ufd1p_Npl4p_complex
   8 Ubiquitin_for_Transfer [cytoplasm] + YER100W_misf_G5 [endoplasmic reticulum] -> 8 Ubiquitin [cytoplasm] + YER100W_misf_G6 [cytoplasm]

8278. YER100W_COPII_common_ERGLA_Sec12p_Sar1p_Sec23p_Sec24p_Erv29p COPII formation (YER100W_COPII_ERGL_sec_Sec13p_Sec31p_Sec16p_Sed4p_Sec5p_Sec17p_complex)
   YER100W_COP_coated [endoplasmic reticulum] -> YER100W_COP_coated [cytoplasm]

8279. YER100W_COPII_common_ERGLA_Ypt1p_Uso1p_bug1p_Bet3p_Bet5p_Trs20p_Trs23p_Trs31p_Trs33p COPII fusion (YER100W_COPII_ERGL_sec_Ypt1p_Uso1p_bug1p_Bet3p_Bet5p_Trs20p_Trs23p_Trs31p_Trs33p_complex)
   H2O [cytoplasm] + GTP [cytoplasm] + YER100W_COP_coated [cytoplasm] -> H+ [cytoplasm] + phosphate [cytoplasm] + GDP [cytoplasm] + YER100W [Golgi]

8280. YER100W mature GLER COPI formation Arf1p Gea1p Gea2p Rer1p Erd2p Cop1p Sec26p Sec27p Sec21p Ret2p Sec28p Ret3p (YER100W_GLER_COPI_formation_sec_Arf1p_Gea1p_Gea2p_Rer1p_Erd2p_Cop1p_Sec26p_Sec27p_Sec21p_Ret2p_Sec28p_Ret3p_complex)
   2 H2O [cytoplasm] + 2 GTP [cytoplasm] + YER100W_mature [Golgi] -> 2 H+ [cytoplasm] + 2 phosphate [cytoplasm] + 2 GDP [cytoplasm] + YER100W_mature_COPI_G1 [cytoplasm]

8281. YER100W mature GLER COPI uncoating and fission Rer1p Ret2p Cop1p Sec27p Sec21p Bet1p (YER100W_GLER_COPI_uncoating_and_fission_sec_Rer1p_Ret2p_Cop1p_Sec27p_Sec21p_Bet1p_complex)
   YER100W_mature_COPI_G1 [cytoplasm] -> YER100W_mature [endoplasmic reticulum]

8282. YER100W_mature_GLER3_final demand (YER100W_GLER3_Final_demand)
   YER100W_mature [endoplasmic reticulum] -> YER100W_folding [endoplasmic reticulum membrane]

8283. YFL025C_Post_translation_PSTB_sec_Get1_Get2_complex
   YFL025C_translocate_2 [cytoplasm] -> YFL025C [endoplasmic reticulum]

8284. YFL025C_GPI_removes the acyl chain from the inositol_Bst1p (YFL025C_GPIRII_sec_Bst1p_complex)
   YFL025C_GPI_G1 [endoplasmic reticulum] -> palmitate [endoplasmic reticulum membrane] + YFL025C_GPI_G2 [endoplasmic reticulum]